Cardiolipin Biosynthesis CL(15:0/i-17:0/18:2(9Z,11Z)/23:0) (SMP0223177)

Organism: Homo sapiens
Category: Metabolite Pathway / Metabolic

Summary:
Cardiolipin (CL) is an important component of the inner mitochondrial membrane where it constitutes about 20% of the total lipid composition. It is essential for the optimal function of numerous enzymes that are involved in mitochondrial energy metabolism (Wikipedia). Cardiolipin biosynthesis occurs mainly in the mitochondria, but there also exists an alternative synthesis route for CDP-diacylglycerol that takes place in the endoplasmic reticulum. This second route may supplement this pathway. All membrane-localized enzymes are coloured dark green in the image. First, dihydroxyacetone phosphate (or glycerone phosphate) from glycolysis is used by the cytosolic enzyme glycerol-3-phosphate dehydrogenase [NAD(+)] to synthesize sn-glycerol 3-phosphate. Second, the mitochondrial outer membrane enzyme glycerol-3-phosphate acyltransferase esterifies an acyl-group to the sn-1 position of sn-glycerol 3-phosphate to form 1-acyl-sn-glycerol 3-phosphate (lysophosphatidic acid or LPA). Third, the enzyme 1-acyl-sn-glycerol-3-phosphate acyltransferase converts LPA into phosphatidic acid (PA or 1,2-diacyl-sn-glycerol 3-phosphate) by esterifying an acyl-group to the sn-2 position of the glycerol backbone. PA is then transferred to the inner mitochondrial membrane to continue cardiolipin synthesis. Fourth, magnesium-dependent phosphatidate cytidylyltransferase catalyzes the conversion of PA into CDP-diacylglycerol. Fifth, CDP-diacylglycerol--glycerol-3-phosphate 3-phosphatidyltransferase synthesizes phosphatidylglycerophosphate (PGP). Sixth, phosphatidylglycerophosphatase and protein-tyrosine phosphatase dephosphorylates PGP to form phosphatidylglycerol (PG). Last, cardiolipin synthase catalyzes the synthesis of cardiolipin by transferring a phosphatidyl group from a second CDP-diacylglycerol to PG. It requires a divalent metal cation cofactor.

Reactions among these elements:
1. Dihydroxyacetone phosphate + NADH => Glycerol 3-phosphate + NAD; enzyme: Glycerol-3-phosphate dehydrogenase [NAD(+)], cytoplasmic (GPD1)
2. CDP-DG(15:0/15:0) + Glycerol 3-phosphate => PGP(15:0/15:0) + Cytidine monophosphate; enzyme: CDP-diacylglycerol--glycerol-3-phosphate 3-phosphatidyltransferase, mitochondrial

Proteins:
Glycerol-3-phosphate dehydrogenase [NAD(+)], cytoplasmic (GPD1, P21695); 1-Acyl-sn-glycerol-3-phosphate acyltransferase epsilon (AGPAT5, Q9NUQ2); Phosphatidate cytidylyltransferase 2 (CDS2, O95674); CDP-diacylglycerol--glycerol-3-phosphate 3-phosphatidyltransferase, mitochondrial (PGS1, Q32NB8); Phosphatidylglycerophosphatase and protein-tyrosine phosphatase 1 (PTPMT1, Q8WUK0); Cardiolipin synthase (CRLS1, Q9UJA2); Glycerol-3-phosphate acyltransferase

Genes in the diagram:
GPAM

Metabolites:
CDP-DG(15:0/15:0); Coenzyme A; Cytidine monophosphate; Cytidine triphosphate; Dihydroxyacetone phosphate; Glycerol 3-phosphate; Hydrogen Ion; LysoPA(15:0/0:0); NAD; NADH; Oleoyl-CoA; PA(15:0/15:0); PG(16:0/16:0); PGP(15:0/15:0); Phosphate; Pyrophosphate; Tetradecanoyl-CoA ; Water

References:
PMID 16678169, PMID 21173190, PMID 22409430, PMID 16460752, PMID 24549054, PMID 7772607, PMID 14702039, PMID 17974005